# Cardiolipin Biosynthesis CL(10:0/22:0/24:0/25:0) (SMP0179115)

Organism: Homo sapiens
Category: Metabolite Pathway / Metabolic

## Description
Cardiolipin (CL) is an important component of the inner mitochondrial membrane where it constitutes about 20% of the total lipid composition. It is essential for the optimal function of numerous enzymes that are involved in mitochondrial energy metabolism (Wikipedia). Cardiolipin biosynthesis occurs mainly in the mitochondria, but there also exists an alternative synthesis route for CDP-diacylglycerol that takes place in the endoplasmic reticulum. This second route may supplement this pathway. All membrane-localized enzymes are coloured dark green in the image. First, dihydroxyacetone phosphate (or glycerone phosphate) from glycolysis is used by the cytosolic enzyme glycerol-3-phosphate dehydrogenase [NAD(+)] to synthesize sn-glycerol 3-phosphate. Second, the mitochondrial outer membrane enzyme glycerol-3-phosphate acyltransferase esterifies an acyl-group to the sn-1 position of sn-glycerol 3-phosphate to form 1-acyl-sn-glycerol 3-phosphate (lysophosphatidic acid or LPA). Third, the enzyme 1-acyl-sn-glycerol-3-phosphate acyltransferase converts LPA into phosphatidic acid (PA or 1,2-diacyl-sn-glycerol 3-phosphate) by esterifying an acyl-group to the sn-2 position of the glycerol backbone. PA is then transferred to the inner mitochondrial membrane to continue cardiolipin synthesis. Fourth, magnesium-dependent phosphatidate cytidylyltransferase catalyzes the conversion of PA into CDP-diacylglycerol. Fifth, CDP-diacylglycerol--glycerol-3-phosphate 3-phosphatidyltransferase synthesizes phosphatidylglycerophosphate (PGP). Sixth, phosphatidylglycerophosphatase and protein-tyrosine phosphatase dephosphorylates PGP to form phosphatidylglycerol (PG). Last, cardiolipin synthase catalyzes the synthesis of cardiolipin by transferring a phosphatidyl group from a second CDP-diacylglycerol to PG. It requires a divalent metal cation cofactor.

## References
PMID 16678169, PMID 21173190, PMID 22409430, PMID 16460752, PMID 24549054, PMID 7772607, PMID 14702039, PMID 17974005